# Sulfur cycle - Thermoanaerobacter brockii
KEGG pathway tbo01320
Organism: Thermoanaerobacter brockii (Prokaryotes > Bacteria > Clostridia > Thermoanaerobacter)
Genes are placed on KEGG's reference pathway by orthology. The organism may not use every step.
Class: Pathway map

Reactions:
- Hydrogen sulfide => L-Cysteine. O-Acetyl-L-serine + Hydrogen sulfide <=> L-Cysteine + Acetate (R00897, EC 2.5.1.47). Catalysed by cysteine synthase: Thebr_0287, Thebr_1034.

Modules complete in this genome:
- Cysteine biosynthesis, serine => cysteine (M00021)
